EMBL GEMs Lactobacillus curvatus MRS6: Polyprenyl Metabolism
Organism: Lactobacillus curvatus MRS6
3 reactions and 1 gene.
The model file names no subsystems; reactions are grouped by the subsystem or pathway that their identifiers have in BiGG, VMH, KEGG or MetaCyc, so a group may be only a fragment of its pathway.

1. Decaprenyl synthase (DPPS), EC 2.5.1.91
   Farnesyl diphosphate + 7 Isopentenyl diphosphate -> 7 Diphosphate + All trans Decaprenyl diphosphate  (cytosol)

2. Undecaprenyl-diphosphate synthase (UDPDPS)
   Isopentenyl diphosphate + All trans Decaprenyl diphosphate -> Diphosphate + Undecaprenyl diphosphate  (cytosol)
   Genes: WP_089556574.1

3. 2C-methyl-D-erythritol 2,4 cyclodiphosphate dehydratase (MECDPDH)
   2-C-methyl-D-erythritol 2,4-cyclodiphosphate + H+ -> 1-hydroxy-2-methyl-2-(E)-butenyl 4-diphosphate + H2O  (cytosol)